One subsystem of lane122s000601_bin.8.s (franciscozorrilla/soil_auxo), a genome-scale metabolic model of an organism or community that the file does not name: 3 reactions and 2 genes.
The model file names no subsystems; reactions are grouped by the subsystem or pathway that their identifiers have in BiGG, VMH, KEGG or MetaCyc, so a group may be only a fragment of its pathway.

reaction | equation | compartment | EC | gene rule | PMID
Cytochrome-c oxidase (2 protons translocated) periplasm | 2 Ferrocytochrome C [cytosol] + 4 H+ [cytosol] + 0.5 O2 [cytosol] -> 2 Ferricytochrome c [cytosol] + H2O [cytosol] + 2 H+ [periplasm] | several | 1.9.3.1 | NODE_334_length_1099_cov_1_581213_1 | -
Menaquinone cytochrome oxidoreductase (periplasmic) 3 proton translocated / 2e- | 2 Ferricytochrome c [cytosol] + H+ [cytosol] + Menaquinol 8 [cytosol] -> 2 Ferrocytochrome C [cytosol] + 3 H+ [periplasm] + Menaquinone 8 [cytosol] | several | - | - | -
Menaquinone:FAD oxidoreductase | FADH2 + Menaquinone 8 -> FAD + Menaquinol 8 | cytosol | - | NODE_309_length_1269_cov_1_535235_2 | -

Subsystem: Energy Metabolism